metaCyc (sthiele/pyasp): palmitoleate biosynthesis I (from (5Z)-dodec-5-enoate)
Organism: an organism or community that the file does not name
8 reactions.
The model file names no subsystems; reactions are grouped by the subsystem or pathway that their identifiers have in BiGG, VMH, KEGG or MetaCyc, so a group may be only a fragment of its pathway.

- a cis-delta5-dodecenoyl-[acp]: C12H21Oa holo-[acp] + a malonyl-[acp]: C3H3O3a holo-[acp] <-> a 3-oxo-cis-delta7-tetradecenoyl-[acp]: C14H23O2a holo-[acp] + a holo-[acp]: C14H25N3O8a holo-[acp]2PS + CO2: CO2 in the CCO-CYTOSOL. RXN-10654, no gene assigned.
- a cis-delta7-tetradecenoyl-[acp]: C14H25Oa holo-[acp] + a malonyl-[acp]: C3H3O3a holo-[acp] <-> a 3-oxo-cis-delta9-hexadecenoyl-[acp]: C16H27O2a holo-[acp] + a holo-[acp]: C14H25N3O8a holo-[acp]2PS + CO2: CO2 in the CCO-CYTOSOL. RXN-10658, no gene assigned.
- a 3-oxo-cis-delta9-hexadecenoyl-[acp]: C16H27O2a holo-[acp] + NADPH: C21H26N7O17P3 + H+: H <-> a 3-hydroxy cis delta9-hexadecenoyl-[acp]: C16H29O2a holo-[acp] + NADP+: C21H25N7O17P3 in the CCO-CYTOSOL. RXN-10659, no gene assigned.
- a 3-oxo-cis-delta7-tetradecenoyl-[acp]: C14H23O2a holo-[acp] + NADPH: C21H26N7O17P3 + H+: H <-> a 3-hydroxy cis delta7-tetradecenoyl-[acp]: C14H25O2a holo-[acp] + NADP+: C21H25N7O17P3 in the CCO-CYTOSOL. RXN-10655, no gene assigned.
- a trans-delta3-cis-delta7-tetradecenoyl-[acp]: C14H23Oa holo-[acp] + NADPH: C21H26N7O17P3 + H+: H <-> a cis-delta7-tetradecenoyl-[acp]: C14H25Oa holo-[acp] + NADP+: C21H25N7O17P3 in the CCO-CYTOSOL. RXN-10657, no gene assigned.
- a trans-delta3-cis-delta9-hexadecenoyl-[acp]: C16H27Oa holo-[acp] + NADPH: C21H26N7O17P3 + H+: H <-> a palmitoleoyl-[acp]: C16H29Oa holo-[acp] + NADP+: C21H25N7O17P3 in the CCO-CYTOSOL. RXN-10661, no gene assigned.
- a 3-hydroxy cis delta7-tetradecenoyl-[acp]: C14H25O2a holo-[acp] <-> a trans-delta3-cis-delta7-tetradecenoyl-[acp]: C14H23Oa holo-[acp] + H2O: H2O in the CCO-CYTOSOL. RXN-10656, no gene assigned.
- a 3-hydroxy cis delta9-hexadecenoyl-[acp]: C16H29O2a holo-[acp] <-> a trans-delta3-cis-delta9-hexadecenoyl-[acp]: C16H27Oa holo-[acp] + H2O: H2O in the CCO-CYTOSOL. RXN-10660, no gene assigned.